galactolipid synthesis, prokaryotic pathway in an organism or community that the file does not name
Subsystem of Model Exported from COBRA Toolbox (emilpaulitz/PCM), a genome-scale metabolic model of an organism or community that the file does not name. It holds 28 reactions and 4 genes.

1. monogalactosyldiacylglycerol synthase (MGDGS_h1), EC 2.4.1.46
   UDP-alpha-D-galactose [chloroplast] + [GL0201] DG(16:0/16:0) [chloroplastMembrane] → Uridine diphosphate [chloroplast] + H+, proton [chloroplast] + [GL0501] MGDG(16:0/16:0) [chloroplastMembrane]
   Evidence: PMID 11553816

2. palmitoyl-(glycerolipid) 7-desaturase (FAD5_h1), EC 1.14.19.42
   O2, oxygen [chloroplast] + 2 H+, proton [chloroplast] + 2 Reduced ferredoxin [chloroplast] + [GL0501] MGDG(16:0/16:0) [chloroplastMembrane] → 2 H2O, water [chloroplast] + 2 Oxidized ferredoxin [chloroplast] + [GL0501] MGDG(16:0/16:1(7Z)) [chloroplastMembrane]
   Genes: ATBay_0_3G25070
   Evidence: PMID 15579662

3. palmitoyl-(glycerolipid) 7-desaturase (FAD5_h2), EC 1.14.19.42
   O2, oxygen [chloroplast] + 2 H+, proton [chloroplast] + 2 Reduced ferredoxin [chloroplast] + [GL0501] MGDG(16:0/16:1(7Z)) [chloroplastMembrane] → 2 H2O, water [chloroplast] + 2 Oxidized ferredoxin [chloroplast] + [GL0501] MGDG(16:1(7Z)/16:1(7Z)) [chloroplastMembrane]
   Genes: ATBay_0_3G25070
   Evidence: PMID 15579662

4. omega-6 fatty acid desaturase, chloroplastic (FAD6_h1), EC 1.14.19.23
   O2, oxygen [chloroplast] + 2 H+, proton [chloroplast] + 2 Reduced ferredoxin [chloroplast] + [GL0501] MGDG(16:1(7Z)/16:1(7Z)) [chloroplastMembrane] → 2 H2O, water [chloroplast] + 2 Oxidized ferredoxin [chloroplast] + [GL0501] MGDG(16:1(7Z)/16:2(7Z,10Z)) [chloroplastMembrane]
   Genes: ATBay_0_4G37960

5. omega-6 fatty acid desaturase, chloroplastic (FAD6_h2), EC 1.14.19.23
   O2, oxygen [chloroplast] + 2 H+, proton [chloroplast] + 2 Reduced ferredoxin [chloroplast] + [GL0501] MGDG(16:1(7Z)/16:2(7Z,10Z)) [chloroplastMembrane] → 2 H2O, water [chloroplast] + 2 Oxidized ferredoxin [chloroplast] + [GL0501] MGDG(16:2(7Z,10Z)/16:2(7Z,10Z)) [chloroplastMembrane]
   Genes: ATBay_0_4G37960

6. sn-2 acyl-lipid omega-3 desaturase, chloroplastic (FAD7_8_h1), EC 1.14.19.35
   O2, oxygen [chloroplast] + 2 H+, proton [chloroplast] + 2 Reduced ferredoxin [chloroplast] + [GL0501] MGDG(16:2(7Z,10Z)/16:2(7Z,10Z)) [chloroplastMembrane] → 2 H2O, water [chloroplast] + 2 Oxidized ferredoxin [chloroplast] + [GL0501] MGDG(16:2(7Z,10Z)/16:3(7Z,10Z,13Z)) [chloroplastMembrane]
   Genes: ATBay_0_3G20060 or ATBay_0_5G14370
   Evidence: PMID 15545277

7. digalactosyldiacylglycerol synthase (DGDGS_h3), EC 2.4.1.241
   UDP-alpha-D-galactose [chloroplast] + [GL0501] MGDG(16:1(7Z)/16:1(7Z)) [chloroplastMembrane] → Uridine diphosphate [chloroplast] + H+, proton [chloroplast] + [GL0501] DGDG(16:1(7Z)/16:1(7Z)) [chloroplastMembrane]

8. palmitoyl-(glycerolipid) 7-desaturase (FAD5_h3), EC 1.14.19.42
   O2, oxygen [chloroplast] + 2 H+, proton [chloroplast] + 2 Reduced ferredoxin [chloroplast] + [GL0501] MGDG(18:1(9Z)/16:0), prokaryotic [chloroplastMembrane] → 2 H2O, water [chloroplast] + 2 Oxidized ferredoxin [chloroplast] + [GL0501] MGDG(18:1(9Z)/16:1(7Z)), prokaryotic [chloroplastMembrane]
   Genes: ATBay_0_3G25070
   Evidence: PMID 15579662

9. omega-6 fatty acid desaturase, chloroplastic (FAD6_h3), EC 1.14.19.23
   O2, oxygen [chloroplast] + 2 H+, proton [chloroplast] + 2 Reduced ferredoxin [chloroplast] + [GL0501] MGDG(18:1(9Z)/16:1(7Z)), prokaryotic [chloroplastMembrane] → 2 H2O, water [chloroplast] + 2 Oxidized ferredoxin [chloroplast] + [GL0501] MGDG(18:2(9Z,12Z)/16:1(7Z)), prokaryotic [chloroplastMembrane]
   Genes: ATBay_0_4G37960

10. omega-6 fatty acid desaturase, chloroplastic (FAD6_h5), EC 1.14.19.23
   O2, oxygen [chloroplast] + 2 H+, proton [chloroplast] + 2 Reduced ferredoxin [chloroplast] + [GL0501] MGDG(18:2(9Z,12Z)/16:1(7Z)), prokaryotic [chloroplastMembrane] → 2 H2O, water [chloroplast] + 2 Oxidized ferredoxin [chloroplast] + [GL0501] MGDG(18:2(9Z,12Z)/16:2(7Z,10Z)), prokaryotic [chloroplastMembrane]
   Genes: ATBay_0_4G37960

11. sn-2 acyl-lipid omega-3 desaturase, chloroplastic (FAD7_8_h3), EC 1.14.19.35
   O2, oxygen [chloroplast] + 2 H+, proton [chloroplast] + 2 Reduced ferredoxin [chloroplast] + [GL0501] MGDG(18:2(9Z,12Z)/16:2(7Z,10Z)), prokaryotic [chloroplastMembrane] → 2 H2O, water [chloroplast] + 2 Oxidized ferredoxin [chloroplast] + [GL0501] MGDG(18:2(9Z,12Z)/16:3(7Z,10Z,13Z)), prokaryotic [chloroplastMembrane]
   Genes: ATBay_0_3G20060 or ATBay_0_5G14370
   Evidence: PMID 15545277

12. sn-2 acyl-lipid omega-3 desaturase, chloroplastic (FAD7_8_h5), EC 1.14.19.35
   O2, oxygen [chloroplast] + 2 H+, proton [chloroplast] + 2 Reduced ferredoxin [chloroplast] + [GL0501] MGDG(18:2(9Z,12Z)/16:3(7Z,10Z,13Z)), prokaryotic [chloroplastMembrane] → 2 H2O, water [chloroplast] + 2 Oxidized ferredoxin [chloroplast] + [GL0501] MGDG(18:3(9Z,12Z,15Z)/16:3(7Z,10Z,13Z)), prokaryotic [chloroplastMembrane]
   Genes: ATBay_0_3G20060 or ATBay_0_5G14370
   Evidence: PMID 15545277

13. sn-2 acyl-lipid omega-3 desaturase, chloroplastic (FAD7_8_h4), EC 1.14.19.35
   O2, oxygen [chloroplast] + 2 H+, proton [chloroplast] + 2 Reduced ferredoxin [chloroplast] + [GL0501] MGDG(18:2(9Z,12Z)/16:2(7Z,10Z)), prokaryotic [chloroplastMembrane] → 2 H2O, water [chloroplast] + 2 Oxidized ferredoxin [chloroplast] + [GL0501] MGDG(18:3(9Z,12Z,15Z)/16:2(7Z,10Z)), prokaryotic [chloroplastMembrane]
   Genes: ATBay_0_3G20060 or ATBay_0_5G14370
   Evidence: PMID 15545277

14. sn-2 acyl-lipid omega-3 desaturase, chloroplastic (FAD7_8_h6), EC 1.14.19.35
   O2, oxygen [chloroplast] + 2 H+, proton [chloroplast] + 2 Reduced ferredoxin [chloroplast] + [GL0501] MGDG(18:3(9Z,12Z,15Z)/16:2(7Z,10Z)), prokaryotic [chloroplastMembrane] → 2 H2O, water [chloroplast] + 2 Oxidized ferredoxin [chloroplast] + [GL0501] MGDG(18:3(9Z,12Z,15Z)/16:3(7Z,10Z,13Z)), prokaryotic [chloroplastMembrane]
   Genes: ATBay_0_3G20060 or ATBay_0_5G14370
   Evidence: PMID 15545277

15. omega-6 fatty acid desaturase, chloroplastic (FAD6_h4), EC 1.14.19.23
   O2, oxygen [chloroplast] + 2 H+, proton [chloroplast] + 2 Reduced ferredoxin [chloroplast] + [GL0501] MGDG(18:1(9Z)/16:1(7Z)), prokaryotic [chloroplastMembrane] → 2 H2O, water [chloroplast] + 2 Oxidized ferredoxin [chloroplast] + [GL0501] MGDG(18:1(9Z)/16:2(7Z,10Z)), prokaryotic [chloroplastMembrane]
   Genes: ATBay_0_4G37960

16. omega-6 fatty acid desaturase, chloroplastic (FAD6_h6), EC 1.14.19.23
   O2, oxygen [chloroplast] + 2 H+, proton [chloroplast] + 2 Reduced ferredoxin [chloroplast] + [GL0501] MGDG(18:1(9Z)/16:2(7Z,10Z)), prokaryotic [chloroplastMembrane] → 2 H2O, water [chloroplast] + 2 Oxidized ferredoxin [chloroplast] + [GL0501] MGDG(18:2(9Z,12Z)/16:2(7Z,10Z)), prokaryotic [chloroplastMembrane]
   Genes: ATBay_0_4G37960

17. omega-6 fatty acid desaturase, chloroplastic (FAD6_h7), EC 1.14.19.23
   O2, oxygen [chloroplast] + 2 H+, proton [chloroplast] + 2 Reduced ferredoxin [chloroplast] + [GL0501] MGDG(16:0/16:1(7Z)) [chloroplastMembrane] → 2 H2O, water [chloroplast] + 2 Oxidized ferredoxin [chloroplast] + [GL0501] MGDG(16:0/16:2(7Z,10Z)) [chloroplastMembrane]
   Genes: ATBay_0_4G37960

18. sn-2 acyl-lipid omega-3 desaturase, chloroplastic (FAD7_8_h2), EC 1.14.19.35
   O2, oxygen [chloroplast] + 2 H+, proton [chloroplast] + 2 Reduced ferredoxin [chloroplast] + [GL0501] MGDG(16:0/16:2(7Z,10Z)) [chloroplastMembrane] → 2 H2O, water [chloroplast] + 2 Oxidized ferredoxin [chloroplast] + [GL0501] MGDG(16:0/16:3(7Z,10Z,13Z)) [chloroplastMembrane]
   Genes: ATBay_0_3G20060 or ATBay_0_5G14370
   Evidence: PMID 15545277

19. omega-6 fatty acid desaturase, chloroplastic (FAD6_h10), EC 1.14.19.23
   O2, oxygen [chloroplast] + 2 H+, proton [chloroplast] + 2 Reduced ferredoxin [chloroplast] + [GL0501] DGDG(18:1(9Z)/16:0), prokaryotic [chloroplastMembrane] → 2 H2O, water [chloroplast] + 2 Oxidized ferredoxin [chloroplast] + [GL0501] DGDG(18:2(9Z,12Z)/16:0), prokaryotic [chloroplastMembrane]
   Genes: ATBay_0_4G37960

20. sn-2 acyl-lipid omega-3 desaturase, chloroplastic (FAD7_8_h8), EC 1.14.19.35
   O2, oxygen [chloroplast] + 2 H+, proton [chloroplast] + 2 Reduced ferredoxin [chloroplast] + [GL0501] DGDG(18:2(9Z,12Z)/16:0), prokaryotic [chloroplastMembrane] → 2 H2O, water [chloroplast] + 2 Oxidized ferredoxin [chloroplast] + [GL0501] DGDG(18:3(9Z,12Z,15Z)/16:0), prokaryotic [chloroplastMembrane]
   Genes: ATBay_0_3G20060 or ATBay_0_5G14370
   Evidence: PMID 15545277

21. omega-6 fatty acid desaturase, chloroplastic (FAD6_h11), EC 1.14.19.23
   O2, oxygen [chloroplast] + 2 H+, proton [chloroplast] + 2 Reduced ferredoxin [chloroplast] + [GL0501] DGDG(18:1(9Z)/16:2(7Z,10Z)), prokaryotic [chloroplastMembrane] → 2 H2O, water [chloroplast] + 2 Oxidized ferredoxin [chloroplast] + [GL0501] DGDG(18:2(9Z,12Z)/16:2(7Z,10Z)), prokaryotic [chloroplastMembrane]
   Genes: ATBay_0_4G37960

22. sn-2 acyl-lipid omega-3 desaturase, chloroplastic (FAD7_8_h9), EC 1.14.19.35
   O2, oxygen [chloroplast] + 2 H+, proton [chloroplast] + 2 Reduced ferredoxin [chloroplast] + [GL0501] DGDG(18:2(9Z,12Z)/16:2(7Z,10Z)), prokaryotic [chloroplastMembrane] → 2 H2O, water [chloroplast] + 2 Oxidized ferredoxin [chloroplast] + [GL0501] DGDG(18:3(9Z,12Z,15Z)/16:2(7Z,10Z)), prokaryotic [chloroplastMembrane]
   Genes: ATBay_0_3G20060 or ATBay_0_5G14370
   Evidence: PMID 15545277

23. omega-6 fatty acid desaturase, chloroplastic (FAD6_h8), EC 1.14.19.23
   O2, oxygen [chloroplast] + 2 H+, proton [chloroplast] + 2 Reduced ferredoxin [chloroplast] + [GL0501] DGDG(16:1(7Z)/16:1(7Z)) [chloroplastMembrane] → 2 H2O, water [chloroplast] + 2 Oxidized ferredoxin [chloroplast] + [GL0501] DGDG(16:1(7Z)_16:2(7Z,10Z)) [chloroplastMembrane]
   Genes: ATBay_0_4G37960

24. omega-6 fatty acid desaturase, chloroplastic (FAD6_h9), EC 1.14.19.23
   O2, oxygen [chloroplast] + 2 H+, proton [chloroplast] + 2 Reduced ferredoxin [chloroplast] + [GL0501] DGDG(16:1(7Z)_16:2(7Z,10Z)) [chloroplastMembrane] → 2 H2O, water [chloroplast] + 2 Oxidized ferredoxin [chloroplast] + [GL0501] DGDG(16:2(7Z,10Z)/16:2(7Z,10Z)) [chloroplastMembrane]
   Genes: ATBay_0_4G37960

25. sn-2 acyl-lipid omega-3 desaturase, chloroplastic (FAD7_8_h7), EC 1.14.19.35
   O2, oxygen [chloroplast] + 2 H+, proton [chloroplast] + 2 Reduced ferredoxin [chloroplast] + [GL0501] DGDG(16:2(7Z,10Z)/16:2(7Z,10Z)) [chloroplastMembrane] → 2 H2O, water [chloroplast] + 2 Oxidized ferredoxin [chloroplast] + [GL0501] DGDG(16:2(7Z,10Z)/16:3(7Z,10Z,13Z)) [chloroplastMembrane]
   Genes: ATBay_0_3G20060 or ATBay_0_5G14370
   Evidence: PMID 15545277

26. sn-2 acyl-lipid omega-3 desaturase, chloroplastic (FAD7_8_h10), EC 1.14.19.35
   O2, oxygen [chloroplast] + 2 H+, proton [chloroplast] + 2 Reduced ferredoxin [chloroplast] + [GL0501] DGDG(18:2(9Z,12Z)/16:3(7Z,10Z,13Z)), prokaryotic [chloroplastMembrane] → 2 H2O, water [chloroplast] + 2 Oxidized ferredoxin [chloroplast] + [GL0501] DGDG(18:3(9Z,12Z,15Z)/16:3(7Z,10Z,13Z)), prokaryotic [chloroplastMembrane]
   Genes: ATBay_0_3G20060 or ATBay_0_5G14370
   Evidence: PMID 15545277

27. monogalactosyldiacylglycerol synthase (MGDGS_h2), EC 2.4.1.46
   UDP-alpha-D-galactose [chloroplast] + [GL0201] DG(18:1(9Z)/16:0), prokaryotic [chloroplastMembrane] → Uridine diphosphate [chloroplast] + H+, proton [chloroplast] + [GL0501] MGDG(18:1(9Z)/16:0), prokaryotic [chloroplastMembrane]
   Evidence: PMID 11553816

28. digalactosyldiacylglycerol synthase (DGDGS_h7), EC 2.4.1.241
   UDP-alpha-D-galactose [chloroplast] + [GL0501] MGDG(18:1(9Z)/16:0), prokaryotic [chloroplastMembrane] → Uridine diphosphate [chloroplast] + H+, proton [chloroplast] + [GL0501] DGDG(18:1(9Z)/16:0), prokaryotic [chloroplastMembrane]